Lactobacillus aviarius strain UMNLAv8 (Tjmoutinho/Lactobacillus): Nicotinate and nicotinamide metabolism
Organism: Ligilactobacillus aviarius
7 reactions and 6 genes.
The model file names no subsystems; reactions are grouped by the subsystem or pathway that their identifiers have in BiGG, VMH, KEGG or MetaCyc, so a group may be only a fragment of its pathway.

1. ATP:N-ribosylnicotinamide 5'-phosphotransferase, EC 2.7.1.22
   ATP + N-Ribosylnicotinamide <-> ADP + H+ + Nicotinamide ribonucleotide  (cytosol)
   Genes: 1606__SBML_DOT9SBML_DOT__peg_._353

2. ATP:nicotinamide-nucleotide adenylyltransferase, EC 2.7.7.1, 2.7.7.18
   ATP + Nicotinamide ribonucleotide <-> NAD + PPi  (cytosol)
   Genes: 1606__SBML_DOT9SBML_DOT__peg_._258

3. ATP:NAD+ 2'-phosphotransferase, EC 2.7.1.23
   ATP + NAD <-> NADP + ADP + H+  (cytosol)
   Genes: 1606__SBML_DOT9SBML_DOT__peg_._972

4. Nicotinate-nucleotide:pyrophosphate phosphoribosyltransferase (carboxylating), EC 2.4.2.19
   H+ + PRPP + Quinolinate -> CO2 + PPi + Nicotinate ribonucleotide  (cytosol)
   Genes: 1606__SBML_DOT9SBML_DOT__peg_._135

5. ATP:nicotinamide-nucleotide adenylyltransferase, EC 2.7.7.1, 2.7.7.18
   ATP + Nicotinate ribonucleotide <-> PPi + Deamido-NAD  (cytosol)
   Genes: 1606__SBML_DOT9SBML_DOT__peg_._258 or 1606__SBML_DOT9SBML_DOT__peg_._258

6. deamido-NAD+:ammonia ligase (AMP-forming), EC 6.3.1.5, 6.3.5.1
   ATP + NH3 + Deamido-NAD -> NAD + PPi + AMP + 2 H+  (cytosol)
   Genes: 1606__SBML_DOT9SBML_DOT__peg_._1214

7. Nicotinate D-ribonucleotide:diphosphate phosphoribosyltransferase, EC 2.4.2.11
   PPi + Nicotinate ribonucleotide <-> PRPP + Niacin  (cytosol)
   Genes: 1606__SBML_DOT9SBML_DOT__peg_._1215